# Cardiolipin Biosynthesis CL(10:0/14:1(11Z)/16:0/28:1(9Z)) (SMP0003540, PW004338)

Organism: Saccharomyces cerevisiae
Category: Metabolite Pathway / Metabolic

## Summary
The biosynthesis of cardiolipin (CL) begins in the endoplasmic reticulum. Glycerone phosphate interacts with an NADPH resulting in the release of NADP and glycerol 3-phosphate. Glycerol 3-phosphate reacts with glycerol-3-phosphate O-acyltransferase resulting in the release of 1-acyl-sn-glycerol 3-phosphate (lysophosphatidic acid or LysoPA). The resulting compound reacts with an acyl-CoA via lysophosphatidate acyltransferase, resulting in the release of a phosphatidic acid (PA or 1,2-diacyl-sn-glycerol 3-phosphate). Phosphatidic acid is transported to the mitochondrial outer membrane. Once in, it gets transported into the mitochondrial inner membrane. The phosphatidic acid reacts with cytidine triphosphate through a phosphatidate cytidyltransferase resulting in the release of a CDP-diacylglycerol (CDP-DG). The resulting compound reacts with a glycerol 3-phosphate through a CDP-diacylglycerol-glycerol-3-phosphate 3-phosphatidyltransferase resulting in the release of cytidine monophosphate and phosphatidylglycerophosphate (PGP). PGP reacts with phosphatidylglycerophosphatase GEP4 resulting in the release of phosphatidylglycerol (PG). PG reacts with a CDP-DG through a cardiolipin synthase resulting in the release of CL and cytidine monophosphate. Cardiolipin remodelling begins with the removal of an acyl chain to form 1-monolysocardiolipin (1-MLCL) via the lipase Cld1p. This is followed by the enzyme Taz1p transferring an acyl chain from a phospholipid (e.g. phosphatidylcholine) to reform cardiolipin.

## Reactions
1. Hydrogen Ion + Glycerone phosphate + NADPH => NADP + Glycerol 3-phosphate
2. (2E)-Hexadecenoyl-CoA + Glycerol 3-phosphate => Coenzyme A + 1-palmitoylglycerol 3-phosphate; catalysed by Glycerol-3-phosphate O-acyltransferase (GPT2, SCT1)
3. Palmityl-CoA + 1-palmitoylglycerol 3-phosphate => Coenzyme A + PA(10:0/14:1(11Z)); catalysed by oleoyl-CoA: lysophosphatidate acyltransferase (LOA1, ALE1, TGL4, SLC1, TGL5)
4. Transport: PA(10:0/14:1(11Z)) [Endoplasmic Reticulum] => PA(10:0/14:1(11Z)) [Mitochondrial Outer Membrane]; transporter: ERMES COMPLEX (MMM1, MDM12, MDM10, MDM34)
5. Transport: PA(10:0/14:1(11Z)) [Mitochondrial Outer Membrane] => PA(10:0/14:1(11Z)) [Inner Membrane]; transporter: Ups1/Mdm35p heterodimer (UPS1, MDM35)
6. Cytidine triphosphate + Hydrogen Ion + PA(10:0/14:1(11Z)) => CDP-DG(10:0/14:1(11Z)) + Pyrophosphate; catalysed by Phosphatidate cytidylyltransferase (CDS1, TAM41); EC 2.7.7.41
7. CDP-DG(10:0/14:1(11Z)) + Glycerol 3-phosphate => Cytidine monophosphate + PGP(16:0/16:0) + Hydrogen Ion; catalysed by CDP-diacylglycerol--glycerol-3-phosphate 3-phosphatidyltransferase (PGS1); EC 2.7.8.5
8. Water + PGP(16:0/16:0) => PG(16:0/16:0) + Phosphate; catalysed by Phosphatidylglycerophosphatase GEP4, mitochondrial (GEP4); EC 3.1.3.27
9. PG(16:0/16:0) + CDP-DG(16:0/28:1(9Z)) => Cytidine monophosphate + Hydrogen Ion + CL(10:0/14:1(11Z)/16:0/28:1(9Z)); catalysed by Cardiolipin synthase (CMP-forming) (CRD1); EC 2.7.8.41
10. CL(10:0/14:1(11Z)/16:0/28:1(9Z)) => CL(10:0/14:1(11Z)/16:0/28:1(9Z)) (the change is not specified)
11. CL(10:0/14:1(11Z)/16:0/28:1(9Z)) => 1-MLCL(0:0/16:0/16:0/16:0); catalysed by lipase Cldp1 (CENPK1137D_3078)
12. 1-MLCL(0:0/16:0/16:0/16:0) => 2-MLCL(16:0/16:0/16:0/0:0)
13. 2-MLCL(16:0/16:0/16:0/0:0) => 2-MLCL(16:0/16:0/16:0/0:0) (the change is not specified)
14. 2-MLCL(16:0/16:0/16:0/0:0) => CL(10:0/14:1(11Z)/16:0/28:1(9Z)); catalysed by transacylase Taz1p (CENPK1137D_1833)

## Proteins
Glycerol-3-phosphate O-acyltransferase 2 (GPT2, P36148); Glycerol-3-phosphate O-acyltransferase 1 (SCT1, P32784); acyl-CoA:lyso-phospholipid acyltransferase (ALE1, Q08548); Probable 1-acyl-sn-glycerol-3-phosphate acyltransferase (SLC1, P33333); Lipase 4 (TGL4, P36165); Lysophosphatidic acid:oleoyl-CoA acyltransferase 1 (LOA1, Q06508); Lipase 5 (TGL5, Q12043); CDP-diacylglycerol--glycerol-3-phosphate 3-phosphatidyltransferase (PGS1, P25578); Phosphatidate cytidylyltransferase, mitochondrial (TAM41, P53230); Phosphatidylglycerophosphatase GEP4, mitochondrial (GEP4, P38812); Protein UPS1, mitochondrial (UPS1, Q05776); Mitochondrial distribution and morphology protein 34 (MDM34, P53083); Phosphatidate cytidylyltransferase (CDS1, P38221); Mitochondrial distribution and morphology protein 35 (MDM35, O60200); Maintenance of mitochondrial morphology protein 1 (MMM1, P41800); Mitochondrial distribution and morphology protein 10 (MDM10, P18409); Mitochondrial distribution and morphology protein 12 (MDM12, Q92328); Cardiolipin synthase (CMP-forming) (CRD1, Q07560); lipase Cldp1 (CENPK1137D_3078, N1P9W4); transacylase Taz1p (CENPK1137D_1833, N1NWI7)

## Metabolites
(2E)-Hexadecenoyl-CoA; 1-MLCL(0:0/16:0/16:0/16:0); 1-palmitoylglycerol 3-phosphate; 2-MLCL(16:0/16:0/16:0/0:0); CDP-DG(10:0/14:1(11Z)); CDP-DG(16:0/28:1(9Z)); CL(10:0/14:1(11Z)/16:0/28:1(9Z)); Coenzyme A; Cytidine monophosphate; Cytidine triphosphate; Glycerol 3-phosphate; Glycerone phosphate; Hydrogen Ion; NADP; NADPH; PA(10:0/14:1(11Z)); PG(16:0/16:0); PGP(16:0/16:0); Palmityl-CoA; Phosphate; Pyrophosphate; Water

## References
PMID 8196651, PMID 7961476, PMID 15210723, PMID 7476212, PMID 8789261, PMID 9169874, PMID 11544256, PMID 8196765, PMID 24374639, PMID 7608137, PMID 1332308, PMID 8972579, PMID 8203164